One subsystem of Lactobacillus rhamnosus strain Lrh17 (Tjmoutinho/Lactobacillus), a genome-scale metabolic model of Lacticaseibacillus rhamnosus: 12 reactions and 5 genes.
The model file names no subsystems; reactions are grouped by the subsystem or pathway that their identifiers have in BiGG, VMH, KEGG or MetaCyc, so a group may be only a fragment of its pathway.

reaction | equation | compartment | EC | gene rule | PMID
[Acyl-carrier-protein] acetyltransferase | CoA + H+ + hexadecanoyl-acp <-> Palmitoyl-CoA + ACP | cytosol | - | 47715_._165_._peg_._1303 | -
Malonyl-CoA:[acyl-carrier-protein] S-malonyltransferase | H+ + Malonyl-CoA + ACP <-> CoA + Malonyl-acyl-carrierprotein- | cytosol | 2.3.1.39, 2.3.1.85, 2.3.1.86 | 47715_._165_._peg_._1303 | -
butyryl-[acyl-carrier protein]:malonyl-[acyl-carrier-protein] C-acyltransferase (decarboxylating) | Butyryl-ACP + Malonyl-acyl-carrierprotein- -> CO2 + 3-Oxohexanoyl-[acp] + ACP | cytosol | 2.3.1.179, 2.3.1.180, 2.3.1.41 | 47715_._165_._peg_._1301 and 47715_._165_._peg_._1306 | -
acetyl-CoA:[acyl-carrier-protein] S-acetyltransferase | Acetyl-CoA + ACP <-> CoA + Acetyl-ACP | cytosol | 2.3.1.179, 2.3.1.180, 2.3.1.38 | 47715_._165_._peg_._1301 and 47715_._165_._peg_._1306 | -
Acyl-[acyl-carrier-protein]:malonyl-[acyl-carrier-protein] C-acyltransferase (decarboxylating) | Malonyl-acyl-carrierprotein- + Acetyl-ACP -> CO2 + Acetoacetyl-ACP + ACP | cytosol | 2.3.1.179, 2.3.1.180, 2.3.1.41 | 47715_._165_._peg_._1301 and 47715_._165_._peg_._1306 | -
hexanoyl-[acyl-carrier protein]:malonyl-[acyl-carrier-protein] C-acyltransferase (decarboxylating) | H+ + Hexanoyl-ACP + Malonyl-acyl-carrierprotein- -> CO2 + 3-oxooctanoyl-acp + ACP | cytosol | 2.3.1.179, 2.3.1.180, 2.3.1.41 | 47715_._165_._peg_._1301 and 47715_._165_._peg_._1306 | -
Decanoyl-[acyl-carrier protein]:malonyl-[acyl-carrier-protein] C-acyltransferase (decarboxylating) | Decanoyl-ACP + Malonyl-acyl-carrierprotein- -> CO2 + 3-oxododecanoyl-acp + ACP | cytosol | 2.3.1.179, 2.3.1.180, 2.3.1.41 | 47715_._165_._peg_._1301 and 47715_._165_._peg_._1306 | -
dodecanoyl-[acyl-carrier-protein]:malonyl-[acyl-carrier-protein] C-acyltransferase (decarboxylating) | Dodecanoyl-ACP + Malonyl-acyl-carrierprotein- -> CO2 + 3-oxotetradecanoyl-acp + ACP | cytosol | 2.3.1.179, 2.3.1.180, 2.3.1.41 | 47715_._165_._peg_._1301 and 47715_._165_._peg_._1306 | -
Tetradecanoyl-[acyl-carrier protein]:malonyl-[acyl-carrier-protein] C-acyltransferase (decarboxylating) | Myristoyl-ACP + Malonyl-acyl-carrierprotein- -> CO2 + 3-oxohexadecanoyl-acp + ACP | cytosol | 2.3.1.179, 2.3.1.180, 2.3.1.41 | 47715_._165_._peg_._1301 and 47715_._165_._peg_._1306 | -
Octanoyl-[acyl-carrier protein]:malonyl-[acyl-carrier-protein] C-acyltransferase (decarboxylating) | Octanoyl-ACP + Malonyl-acyl-carrierprotein- -> CO2 + 3-oxodecanoyl-acp + ACP | cytosol | 2.3.1.179, 2.3.1.180, 2.3.1.41 | 47715_._165_._peg_._1301 and 47715_._165_._peg_._1306 | -
Palmitate:CoA ligase (AMP-forming) | ATP + CoA + Palmitate -> PPi + AMP + H+ + Palmitoyl-CoA | cytosol | 6.2.1.3 | 47715_._165_._peg_._1405 | -
Acetyl-CoA:carbon-dioxide ligase (ADP-forming) | ATP + Acetyl-CoA + H2CO3 <-> ADP + Phosphate + H+ + Malonyl-CoA | cytosol | 6.4.1.2 | 47715_._165_._peg_._1243 | -

Genes: 47715_._165_._peg_._1301, 47715_._165_._peg_._1306, 47715_._165_._peg_._1303, 47715_._165_._peg_._1405, 47715_._165_._peg_._1243

Subsystem: Fatty acid biosynthesis